One subsystem of m9-EX_glc_e7.44-EX_h2o2_e0.5-oxidative_stress_60minContext_Model (extrevaro/e-merlin), a genome-scale metabolic model of Pseudomonas putida KT2440: 52 reactions and 75 genes.
The model file names no subsystems; reactions are grouped by the subsystem or pathway that their identifiers have in BiGG, VMH, KEGG or MetaCyc, so a group may be only a fragment of its pathway.

reaction | equation | compartment | EC | gene rule | PMID
Allantoate amidohydrolase | Allantoate + 2 H+ + 2 H2O => CO2 + 2 Ammonium + (-)-Ureidoglycolate | cytosol | 3.5.3.9 | PP_0614 or PP_3530 or PP_4034 | -
Altronate hydrolase | D-Altronate => 2-Dehydro-3-deoxy-D-gluconate + H2O | cytosol | 4.2.1.7 | PP_2834 | -
2-dehydro-3-deoxygluconokinase | 2-Dehydro-3-deoxy-D-gluconate + ATP C10H12N5O13P3 => 2-Dehydro-3-deoxy-D-gluconate 6-phosphate + ADP C10H12N5O10P2 + H+ | cytosol | 2.7.1.178, 2.7.1.45 | PP_3378 | -
Arginine deiminase | L-Arginine + H2O => L-Citrulline + Ammonium | cytosol | 3.5.3.6 | PP_1001 | -
Cytidine hydrolase | Cytidine + H2O => Cytosine + D-Ribose | cytosol | 3.2.2.3, 3.2.2.8 | PP_2460 | -
Ribokinase | ATP C10H12N5O13P3 + D-Ribose => ADP C10H12N5O10P2 + H+ + Alpha-D-Ribose 5-phosphate | cytosol | 2.7.1.15 | PP_2458 | -
Phosphopentomutase | Alpha-D-Ribose 1-phosphate <=> Alpha-D-Ribose 5-phosphate | cytosol | 5.4.2, 5.4.2.2, 5.4.2.7 | PP_1777 or PP_5288 | -
Galactarate dehydratase | D-Galactarate => 5-Dehydro-4-deoxy-D-glucarate + H2O | cytosol | 4.2.1.42 | PP_3601 | -
Gamma-glutamyl-gamma-aminobutyric acid hydrolase | Gamma-glutamyl-gamma aminobutyric acid + H2O => 4-Aminobutanoate + L-Glutamate | cytosol | 3.5.1.94 | PP_1842 or PP_2179 or PP_3598 or PP_5298 | -
Gamma glutamyl putrescine synthase | ATP C10H12N5O13P3 + L-Glutamate + Putrescine => ADP C10H12N5O10P2 + Gamma-glutamyl-putrescine + H+ + Phosphate | cytosol | 6.3.1.11 | PP_2178 or PP_3148 or PP_4399 or PP_4547 or PP_5183 or PP_5184 or PP_5299 | -
Gamma glutamyl putrescine oxidase | Gamma-glutamyl-putrescine + H2O + O2 => Gamma-glutamyl-gamma-butyraldehyde + Hydrogen peroxide + Ammonium | cytosol | - | PP_2448 or PP_3146 or PP_4020 or PP_4548 or PP_5273 | -
Glucarate dehydratase | D-Glucarate => 5-Dehydro-4-deoxy-D-glucarate + H2O | cytosol | 4.2.1.40 | PP_4757 | -
Hydroxypyruvate reductase (NADH) | H+ + Hydroxypyruvate + NADH <=> (R)-Glycerate + NAD+ | cytosol | 1.1.1.26, 1.1.1.29, 1.1.1.81 | PP_0762 | -
Tartronate semialdehyde reductase | 2-Hydroxy-3-oxopropanoate + H+ + NADH <=> (R)-Glycerate + NAD+ | cytosol | 1.1.1, 1.1.1.60 | PP_4299 | -
Hydroxypyruvate isomerase | Hydroxypyruvate <=> 2-Hydroxy-3-oxopropanoate | cytosol | 5.3.1.22 | PP_4298 | -
Lactaldehyde dehydrogenase | L-Lactaldehyde + H2O + NAD+ => 2 H+ + L-Lactate + NADH | cytosol | 1.2.1.22 | PP_0545 or PP_2694 | -
3-Methylbutanoyl-CoA:(acceptor) 2,3-oxidoreductase | FAD + Isovaleryl-CoA => 3-Methylbut-2-enoyl-CoA + FADH2 | cytosol | 1.3.8.4, 1.3.8.7, 1.3.99.10 | PP_4064 | -
2-methylcitrate dehydratase | 2-Methylcitrate => Cis-2-Methylaconitate + H2O | cytosol | 4.2.1.79 | PP_2338 | -
2-methylisocitrate dehydratase | Cis-2-Methylaconitate + H2O <=> Methylisocitrate | cytosol | 4.2.1.99 | PP_2336 | -
Methylisocitrate lyase | Methylisocitrate <=> Succinate + Pyruvate | cytosol | 4.1.3.30 | PP_2334 | -
Propanoyl-CoA: succinate CoA-transferase | Propanoyl-CoA + Succinate => Propionate (n-C3:0) + Succinyl-CoA | cytosol | 2.8.3.1 | PP_0154 | -
Phosphoglycolate phosphatase | 2-Phosphoglycolate + H2O => Glycolate C2H3O3 + Phosphate | cytosol | 3.1.3.18 | PP_0416 or PP_1764 | -
Phosphoglucomutase | D-Glucose 1-phosphate <=> D-Glucose 6-phosphate | cytosol | 5.4.2.2, 5.4.2.5, 5.4.2.8 | PP_1777 or PP_3578 or PP_5288 | -
Phosphomannomutase | D-Mannose 1-phosphate <=> D-Mannose 6-phosphate | cytosol | 5.4.2.8 | PP_1777 or PP_5288 | -
Mannose-6-phosphate isomerase | D-Mannose 6-phosphate <=> D-Fructose 6-phosphate | cytosol | 5.3.1.8 | PP_1277 or PP_1776 | -
Phosphate acetyltransferase | Phosphate + Propanoyl-CoA => CoA + Propanoyl phosphate | cytosol | 2.3.1.222, 2.3.1.8 | PP_0774 | -
Ribose 1-phosphokinase | ATP C10H12N5O13P3 + Alpha-D-Ribose 1-phosphate => ADP C10H12N5O10P2 + H+ + D-Ribose 1,5-bisphosphate | cytosol | - | - | -
Ribose-1,5-bisphosphokinase | ATP C10H12N5O13P3 + D-Ribose 1,5-bisphosphate => ADP C10H12N5O10P2 + 5-Phospho-alpha-D-ribose 1-diphosphate | cytosol | 2.7.4.23 | PP_4469 | -
Ring 1,2-epoxyphenylacetyl-CoA isomerase (oxepin-CoA forming) | Ring 1,2-epoxyphenylacetyl-CoA <=> 2-oxepin-2(3H)-ylideneacetyl-CoA | cytosol | - | PP_3283 | -
Oxepin-CoA hydrolase/ 3-oxo-5,6-dehydrosuberyl-CoA semialdehyde dehydrogenase (NADP+) | 2-oxepin-2(3H)-ylideneacetyl-CoA + 2 H2O + NADP+ => 3-oxo-5,6-dehydrosuberyl-CoA + 2 H+ + NADPH | cytosol | - | PP_3270 | -
3-oxo-5,6-dehydrosuberyl-CoA thiolase | 3-oxo-5,6-dehydrosuberyl-CoA + CoA => 2,3-dehydroadipyl-CoA + Acetyl-CoA | cytosol | 2.3.1.223 | PP_3280 and PP_3283 | -
2,3-dehydroadipyl-CoA hydratase | 2,3-dehydroadipyl-CoA + H2O <=> (3S)-3-Hydroxyadipyl-CoA | cytosol | 4.2.1.17 | PP_3284 | -
3-hydroxyadipyl-CoA dehydrogenase (NAD+) | (3S)-3-Hydroxyadipyl-CoA + NAD+ <=> H+ + NADH + 3-Oxoadipyl-CoA | cytosol | 1.1.1.157, 1.1.1.35 | PP_3282 | -
Taurine dioxygenase | 2-Oxoglutarate + O2 + Taurine C2H7NO3S => Aminoacetaldehyde + CO2 + H+ + Sulfite + Succinate | cytosol | 1.14.11.17 | PP_0169 or PP_0230 | -
UDPglucose 4-epimerase | UDPglucose <=> UDPgalactose | cytosol | 5.1.3.2 | PP_0551 or PP_1803 or PP_3129 | -
Uridine hydrolase | H2O + Uridine => D-Ribose + Uracil | cytosol | 3.2.2.3 | PP_2460 | -
Acyl-CoA dehydrogenase (pentanoyl-CoA) | FAD + Pentanoyl-CoA <=> FADH2 + Pent-2-enoyl-CoA | cytosol | - | PP_1893 or PP_2216 | -
Aldehyde dehydrogenase (acetaldehyde, NADP) | Acetaldehyde + H2O + NADP+ => Acetate + 2 H+ + NADPH | cytosol | 1.2.1.-, 1.2.1.4, 1.2.1.5 | PP_2492 | -
NADPH-dependent curcumin reductase | H+ + NADPH + Curcumin => NADP+ + Dihydrocurcumin | cytosol | - | PP_2476 | -
NADPH-dependent dihydrocurcumin reductase | H+ + NADPH + Dihydrocurcumin => NADP+ + Tetrahydrocurcumin | cytosol | - | PP_2476 | -
Arabinose-5-phosphate isomerase | D-Ribulose 5-phosphate <=> D-Arabinose 5-phosphate | cytosol | 5.3.1.13 | PP_0957 or PP_1806 | -
Adenosine hydrolase | Adenosine + H2O => Adenine + D-Ribose | cytosol | 3.2.2.1, 3.2.2.7, 3.2.2.8 | PP_2460 | -
Alcohol dehydrogenase (glycerol) | D-Glyceraldehyde + H+ + NADH <=> Glycerol + NAD+ | cytosol | 1.1.1.21, 1.1.1.72 | PP_0545 or PP_1616 or PP_2694 | -
Glycerol kinase | ATP C10H12N5O13P3 + Glycerol => ADP C10H12N5O10P2 + H+ + Glycerol 3-phosphate | cytosol | 2.7.1.30 | PP_1075 | -
Glycerol-3-phosphate dehydrogenase (NADP) | Glycerol 3-phosphate + NADP+ <=> Dihydroxyacetone phosphate + H+ + NADPH | cytosol | 1.1.1.94 | PP_4169 | -
Aldehyde dehydrogenase (phenylacetaldehyde, NAD) | H2O + NAD+ + Phenylacetaldehyde => 2 H+ + NADH + Phenylacetic acid | cytosol | 1.2.1.39, 1.2.1.5 | PP_2680 or (PP_3463 and PP_3464 and PP_3465) | -
Phenylacetate-CoA ligase | ATP C10H12N5O13P3 + CoA + Phenylacetic acid => AMP C10H12N5O7P + Diphosphate + Phenylacetyl-CoA | cytosol | 6.2.1.30 | PP_3279 | -
Aldehyde dehydrogenase (acetaldehyde, NAD) | Acetaldehyde + H2O + NAD+ => Acetate + 2 H+ + NADH | cytosol | 1.2.1.3, 1.2.1.5 | PP_0545 or PP_2589 or PP_2694 | -
Maltooligosyltrehalose trehalohydrolase (maltosyltrehalose) | H2O + Maltosyltrehalose => Maltose C12H22O11 + Trehalose | cytosol | - | PP_4051 | -
Maltose trehalose isomerase | Trehalose <=> Maltose C12H22O11 | cytosol | 5.4.99.16 | PP_2918 or PP_4059 | -
Amylomaltase (maltotriose) | Maltose C12H22O11 + Maltotriose C18H32O16 <=> D-Glucose + Maltotetraose | cytosol | 2.4.1.25 | PP_4052 | -
Maltooligosyltrehalose synthase (maltotetraose) | Maltotetraose => Maltosyltrehalose | cytosol | - | PP_4053 | -

Genes: PP_0614, PP_3530, PP_4034, PP_2834, PP_1001, PP_2460, PP_3284, PP_4169, PP_3601, PP_1842, PP_2179, PP_3598, PP_5298, PP_2448, PP_3146, PP_4020, PP_4548, PP_5273, PP_2178, PP_3148, PP_4399, PP_4547, PP_5183, PP_5184, PP_5299, PP_4757, PP_0762, PP_1075, PP_3282, PP_4298, PP_0545, PP_2694, PP_1277, PP_1776, PP_4064, PP_2338, PP_2334, PP_2336, PP_4051, PP_4053, PP_2918, PP_4059, PP_3270, PP_3280, PP_3283, PP_3279, PP_0416, PP_1764, PP_1777, PP_3578, PP_5288, PP_0154, PP_0774, PP_4469, PP_2458, PP_0169, PP_0230, PP_4299, PP_0551, PP_1803, PP_3129, PP_1893, PP_2216, PP_2492, PP_4052, PP_2476, PP_0957, PP_1806, PP_1616, PP_2680, PP_3463, PP_3464, PP_3465, PP_2589, PP_3378

Subsystem: Alternate Carbon Metabolism